Sesquiterpenoid and triterpenoid biosynthesis in Methylobacterium radiotolerans (strain ATCC 27329 / DSM 1819 / JCM 2831)
Subsystem of Path2Models BMID000000140767, a genome-scale metabolic model of Methylobacterium radiotolerans (strain ATCC 27329 / DSM 1819 / JCM 2831). It holds 5 reactions and 6 genes.
The model assigns no subsystems; reactions are grouped by the KEGG pathway of their KEGG reaction, so a group may be only a fragment of its pathway. Arrows are two-way because the pipeline did not curate directions.

- 2 Farnesyl diphosphate <-> diphosphate(3-) + presqualene diphosphate in the intracellular. farnesyl-diphosphate:farnesyl-diphosphate farnesyltransferase (EC 2.5.1.-, 2.5.1.103, 2.5.1.21, 2.5.1.96), encoded by MetaCyc_GJB5_2301_MONOMER or MetaCyc_GJB5_2876_MONOMER or MetaCyc_GJB5_5486_MONOMER or MetaCyc_GJB5_5487_MONOMER.
- H(+) + presqualene diphosphate + NADPH <-> diphosphate(3-) + squalene + NADP(+) in the intracellular. presqualene-diphosphate diphosphate-lyase (reducing, squalene-forming) (EC 1.3.1.-, 1.3.1.96, 2.5.1.21), encoded by MetaCyc_GJB5_2301_MONOMER or MetaCyc_GJB5_2876_MONOMER or MetaCyc_GJB5_5486_MONOMER or MetaCyc_GJB5_5487_MONOMER.
- H(+) + squalene + dioxygen + NADPH <-> (S)-2,3-epoxysqualene + H2O + NADP(+) in the intracellular. squalene,NADPH:oxygen oxidoreductase (2,3-epoxidizing) (EC 1.14.13.132, 1.14.99.7), no gene assigned.
- squalene <-> hop-22(29)-ene in the intracellular. squalene mutase (cyclizing) (EC 5.4.99.17), encoded by shc [Mrad2831_5426] or MetaCyc_GJB5_5489_MONOMER.
- H2O + squalene <-> hopan-22-ol in the intracellular. squalene mutase (cyclizing) (EC 4.2.1.129, 5.4.99.17), encoded by shc [Mrad2831_5426].

Genes: shc, MetaCyc_GJB5_5489_MONOMER, MetaCyc_GJB5_2301_MONOMER, MetaCyc_GJB5_2876_MONOMER, MetaCyc_GJB5_5486_MONOMER, MetaCyc_GJB5_5487_MONOMER